The Consensus Genome-Scale Metabolic Model of Yeast (hongzhonglu/digital_cell_course): Nitrogen metabolism
Organism: Saccharomyces cerevisiae S288C
5 reactions and 1 gene.

1. bicarbonate formation
   CO2 + H2O <-> bicarbonate + H+  (mitochondrion)

2. bicarbonate formation
   CO2 + H2O <-> bicarbonate + H+  (nucleus)

3. bicarbonate formation
   CO2 + H2O <-> bicarbonate + H+  (extracellular)

4. nitric oxide, NADH2:oxygen oxidoreductase, EC 1.14.12.17
   NADH + 2 oxygen + 2 nitric oxide -> H+ + NAD + 2 nitrate  (cytoplasm)
   Genes: YHB1 [YGR234W]
   Note: added after new annotation (PR #142) | MetaNetX ID curated (PR #220) | KEGG ID curated (PR #220)

5. nitric oxide, NADPH2:oxygen oxidoreductase, EC 1.14.12.17
   NADPH + 2 oxygen + 2 nitric oxide -> H+ + NADP(+) + 2 nitrate  (cytoplasm)
   Genes: YHB1 [YGR234W]
   Note: added after new annotation (PR #142)